One subsystem of Zymomonas_mobilis_subsp._mobilis_ZM4_SEED_model (yw595/SEED), a genome-scale metabolic model of Zymomonas mobilis subsp. mobilis ZM4 = ATCC 31821: 21 reactions and 15 genes.

1. chorismate:L-glutamine aminotransferase, EC 2.6.1.85
   L-Glutamine + Chorismate <=> L-Glutamate + ADC  (cytosol)
   Genes: (peg.609 and peg.610) or (peg.697)

2. Tetrahydrofolate:L-glutamate gamma-ligase (ADP-forming), EC 6.3.2.17
   ATP + L-Glutamate + Tetrahydrofolate => ADP + Phosphate + H+ + THF-L-glutamate  (cytosol)
   Genes: peg.1078

3. 7,8-dihydropteroate:L-glutamate ligase (ADP-forming), EC 6.3.2.17
   ATP + L-Glutamate + Dihydropteroate => ADP + Phosphate + H+ + Dihydrofolate  (cytosol)
   Genes: peg.1078

4. 5,6,7,8-Tetrahydrofolate:NADP+ oxidoreductase, EC 1.5.1.3
   NADP + Tetrahydrofolate <=> NADPH + H+ + Dihydrofolate  (cytosol)
   Genes: peg.817

5. Dihydrofolate:NADP+ oxidoreductase, EC 1.5.1.3
   NADP + Dihydrofolate <=> NADPH + H+ + Folate  (cytosol)
   Genes: peg.817

6. 4-amino-4-deoxychorismate pyruvate-lyase, EC 4.1.3.38
   ADC => Pyruvate + H+ + ABEE  (cytosol)
   Genes: (peg.611) or (peg.839)

7. 2-Amino-4-hydroxy-6-hydroxymethyl-7,8-dihydropteridine:4-, EC 2.5.1.15
   ABEE + 6-hydroxymethyl dihydropterin <=> H2O + Dihydropteroate  (cytosol)
   Genes: peg.1844

8. 2-Amino-4-hydroxy-6-hydroxymethyl-7,8-dihydropteridine-, EC 2.5.1.15
   ABEE + 2-Amino-4-hydroxy-6-hydroxymethyl-7-8-dihydropteridinediphosphate => PPi + Dihydropteroate  (cytosol)
   Genes: peg.1844

9. 2'-Deoxyinosine-5'-triphosphate pyrophosphohydrolase, EC 3.6.1.19
   H2O + dITP => PPi + dIMP  (cytosol)
   Genes: peg.1

10. Uridine triphosphate pyrophosphohydrolase, EC 3.6.1.8
   H2O + UTP => PPi + UMP  (cytosol)
   Genes: peg.1

11. dUTP nucleotidohydrolase, EC 3.6.1.23
   H2O + dUTP => PPi + dUMP  (cytosol)
   Genes: (peg.1) or (peg.383)

12. 2-Amino-4-hydroxy-6-(D-erythro-1,2,3-trihydroxypropyl)-7,8-, EC 4.1.2.25
   Dihydroneopterin <=> Glycolaldehyde + 6-hydroxymethyl dihydropterin  (cytosol)
   Genes: peg.1932

13. ATP:2-amino-4-hydroxy-6-hydroxymethyl-7,8-dihydropteridine, EC 2.7.6.3
   ATP + 6-hydroxymethyl dihydropterin <=> AMP + 2-Amino-4-hydroxy-6-hydroxymethyl-7-8-dihydropteridinediphosphate  (cytosol)
   Genes: peg.490

14. 2'-Deoxyguanosine 5'-triphosphate pyrophosphohydrolase, EC 3.6.1.19
   H2O + dGTP => PPi + dGMP  (cytosol)
   Genes: peg.1

15. 5,10-Methylenetetrahydrofolate:glycine hydroxymethyltransferase, EC 2.1.2.1
   H2O + Glycine + 5-10-Methylenetetrahydrofolate <=> L-Serine + Tetrahydrofolate  (cytosol)
   Genes: peg.394

16. Formate:tetrahydrofolate ligase (ADP-forming), EC 3.5.4.9
   ATP + Formate + Tetrahydrofolate <=> ADP + Phosphate + 10-Formyltetrahydrofolate  (cytosol)
   Genes: peg.950

17. 5,10-Methenyltetrahydrofolate 5-hydrolase(decyclizing), EC 6.3.4.3
   H2O + 5-10-Methenyltetrahydrofolate <=> H+ + 10-Formyltetrahydrofolate  (cytosol)
   Genes: (peg.1716) or (peg.950)

18. XTP pyrophosphohydrolase, EC 3.6.1.19
   H2O + XTP => PPi + XMP  (cytosol)
   Genes: peg.1

19. 5,10-methylenetetrahydrofolate:NADP+ oxidoreductase, EC 1.5.1.5
   NADP + 5-10-Methylenetetrahydrofolate <=> NADPH + 5-10-Methenyltetrahydrofolate  (cytosol)
   Genes: peg.1716

20. Guanosine 5'-triphosphate pyrophosphohydrolase, EC 3.6.1.8
   H2O + GTP => PPi + GMP  (cytosol)
   Genes: peg.1

21. Inosine 5'-triphosphate pyrophosphohydrolase, EC 3.6.1.8
   H2O + ITP => PPi + IMP  (cytosol)
   Genes: peg.1

Subsystem: Folate Biosynthesis